Fatty acid elongation in Bordetella pertussis (strain CS)
Subsystem of Path2Models BMID000000141480, a genome-scale metabolic model of Bordetella pertussis (strain CS). It holds 14 reactions and 16 genes.
The model assigns no subsystems; reactions are grouped by the KEGG pathway of their KEGG reaction, so a group may be only a fragment of its pathway. Arrows are two-way because the pipeline did not curate directions.

1. butanoyl-CoA:acetyl-CoA C-butanoyltransferase (MNXR343_i), EC 2.3.1.155, 2.3.1.16, 2.3.1.9
   CoA + 3-oxohexanoyl-CoA <-> acetyl-CoA(4-) + butanoyl-CoA  (intracellular)
   Genes: BPTD_0327 or BPTD_0437 or BPTD_0486 or BPTD_0675 or BPTD_2027 or BPTD_2066

2. (S)-hydroxyhexanoyl-CoA:NAD+ oxidoreductase (MNXR2901_i), EC 1.1.1.211, 1.1.1.35
   H(+) + NADH(2-) + 3-oxohexanoyl-CoA <-> (S)-3-hydroxyhexanoyl-CoA + NAD(+)  (intracellular)
   Genes: BPTD_0676

3. (S)-Hydroxyhexanoyl-CoA hydro-lyase (MNXR1866_i), EC 4.2.1.-, 4.2.1.17, 4.2.1.74
   H2O + trans-hex-2-enoyl-CoA <-> (S)-3-hydroxyhexanoyl-CoA  (intracellular)
   Genes: BPTD_0028 or BPTD_0143 or BPTD_3159 or BPTD_3236 or BPTD_3261

4. (S)-hydroxyoctanoyl-CoA:NAD+ oxidoreductase (MNXR2902_i), EC 1.1.1.211, 1.1.1.35
   H(+) + NADH(2-) + 3-oxooctanoyl-CoA <-> (S)-3-hydroxyoctanoyl-CoA + NAD(+)  (intracellular)
   Genes: BPTD_0676

5. (S)-Hydroxyoctanoyl-CoA hydro-lyase (MNXR1867_i), EC 4.2.1.17, 4.2.1.74
   H2O + trans-oct-2-enoyl-CoA <-> (S)-3-hydroxyoctanoyl-CoA  (intracellular)
   Genes: BPTD_0028 or BPTD_0143 or BPTD_3159 or BPTD_3236 or BPTD_3261

6. (S)-hydroxydecanoyl-CoA:NAD+ oxidoreductase (MNXR2903_i), EC 1.1.1.211, 1.1.1.35
   H(+) + NADH(2-) + 3-oxodecanoyl-CoA <-> (S)-3-hydroxydecanoyl-CoA + NAD(+)  (intracellular)
   Genes: BPTD_0676

7. (S)-Hydroxydecanoyl-CoA hydro-lyase (MNXR1868_i), EC 4.2.1.17, 4.2.1.74
   H2O + trans-dec-2-enoyl-CoA <-> (S)-3-hydroxydecanoyl-CoA  (intracellular)
   Genes: BPTD_0028 or BPTD_0143 or BPTD_3159 or BPTD_3236 or BPTD_3261

8. (S)-3-hydroxydodecanoyl-CoA:NAD+ oxidoreductase (MNXR2904_i), EC 1.1.1.211, 1.1.1.35
   H(+) + NADH(2-) + 3-oxolauroyl-CoA <-> (S)-3-hydroxylauroyl-CoA + NAD(+)  (intracellular)
   Genes: BPTD_0676

9. (S)-3-Hydroxydodecanoyl-CoA hydro-lyase (MNXR1869_i), EC 4.2.1.17, 4.2.1.74
   H2O + trans-dodec-2-enoyl-CoA(4-) <-> (S)-3-hydroxylauroyl-CoA  (intracellular)
   Genes: BPTD_0028 or BPTD_0143 or BPTD_3159 or BPTD_3236 or BPTD_3261

10. (S)-3-Hydroxytetradecanoyl-CoA:NAD+ oxidoreductase (MNXR2905_i), EC 1.1.1.211, 1.1.1.35
   H(+) + NADH(2-) + 3-oxotetradecanoyl-CoA <-> (S)-3-hydroxytetradecanoyl-CoA + NAD(+)  (intracellular)
   Genes: BPTD_0676

11. (S)-3-Hydroxytetradecanoyl-CoA hydro-lyase (MNXR1870_i), EC 4.2.1.17, 4.2.1.74
   H2O + trans-tetradec-2-enoyl-CoA <-> (S)-3-hydroxytetradecanoyl-CoA  (intracellular)
   Genes: BPTD_0028 or BPTD_0143 or BPTD_3159 or BPTD_3236 or BPTD_3261

12. (S)-3-Hydroxyhexadecanoyl-CoA:NAD+ oxidoreductase (MNXR2906_i), EC 1.1.1.211, 1.1.1.35
   H(+) + NADH(2-) + 3-oxopalmitoyl-CoA(4-) <-> NAD(+) + (S)-3-hydroxypalmitoyl-CoA  (intracellular)
   Genes: BPTD_0676

13. (S)-3-Hydroxyhexadecanoyl-CoA hydro-lyase (MNXR1871_i), EC 4.2.1.17, 4.2.1.74
   H2O + (E)-hexadec-2-enoyl-CoA <-> (S)-3-hydroxypalmitoyl-CoA  (intracellular)
   Genes: BPTD_0028 or BPTD_0143 or BPTD_3159 or BPTD_3236 or BPTD_3261

14. Palmitoyl-CoA hydrolase (MNXR1988_i), EC 3.1.2.2, 3.1.2.22
   H2O + palmitoyl-CoA <-> H(+) + palmitate + CoA  (intracellular)
   Genes: BPTD_2760 or BPTD_1711 or BPTD_1091 or BPTD_2764